Valine, leucine and isoleucine degradation in Staphylococcus aureus subsp. aureus NCTC 8325
Subsystem of 93061.132 (emmamglass/PATHGENN), a genome-scale metabolic model of Staphylococcus aureus subsp. aureus NCTC 8325. It holds 14 reactions and 11 genes.
The model file names no subsystems; reactions are grouped by the subsystem or pathway that their identifiers have in BiGG, VMH, KEGG or MetaCyc, so a group may be only a fragment of its pathway.
Identifiers like dex:HWD60_13890 are KEGG genes, often of other species, which seem to stand in for this genome's matching genes.

reaction | equation | compartment | EC | gene rule | PMID
(S)-3-Hydroxyisobutyryl-CoA hydro-lyase | Methacrylyl-CoA + H2O ⇌ (S)-3-Hydroxyisobutyryl-CoA | cytosol | 4.2.1.17 | dex:HWD60_13890 | -
Enoyl-Coa Hydratase, 3-Hydroxyisovaleryl-Coa Forming | Dimethylacryloyl-CoA + H2O ⇌ 3-Hydroxyisovaleryl-CoA | cytosol | 4.2.1.17 | dex:HWD60_13890 | -
Unsaturated Acyl-Coa Hydratase | 2-methyl-3-hydroxy-butyryl-CoA ⇌ Tiglyl-CoA + H2O | cytosol | 4.2.1.17 | dex:HWD60_13890 | -
Valine Transaminase | L-Valine + 2-Oxoglutarate ⇌ L-Glutamate + 3-Methyl-2-oxobutanoate | cytosol | 2.6.1.42, 2.6.1.6 | sau:SA0512 | -
Isoleucine Transaminase | L-Isoleucine + 2-Oxoglutarate ⇌ 3MOP + L-Glutamate | cytosol | 2.6.1.42 | sau:SA0512 | -
BRANCHED-CHAINAMINOTRANSFERLEU-RXN | L-Leucine + 2-Oxoglutarate ⇌ 4MOP + L-Glutamate | cytosol | 2.6.1.42, 2.6.1.6, 2.6.1.67 | sau:SA0512 | -
3-methyl-2-oxobutanoate dehydrogenase, 4-Methyl-2-oxopentanoate transforming | TPP + H+ + 4MOP ⇌ 3-Methyl-1-hydroxybutyl-TPP + CO2 | cytosol | 1.2.4.4 | sac:SACOL1562 or sac:SACOL1561 or sta:STHERM_c19760 | -
3-methyl-2-oxobutanoate dehydrogenase, 3-Methyl-2-oxopentanoate transforming | TPP + H+ + 3MOP ⇌ 2-Methyl-1-hydroxybutyl-TPP + CO2 | cytosol | 1.2.4.4 | sac:SACOL1562 or sac:SACOL1561 or sta:STHERM_c19760 | -
3-methyl-2-oxobutanoate dehydrogenase | TPP + H+ + 3-Methyl-2-oxobutanoate ⇌ CO2 + 2-Methyl-1-hydroxypropyl-TPP | cytosol | 1.2.4.4 | sac:SACOL1562 or sac:SACOL1561 or sta:STHERM_c19760 | -
3-methyl-2-oxobutanoate dehydrogenase, 2-Methyl-1-hydroxypropyl-ThPP transforming | 2-Methyl-1-hydroxypropyl-TPP + Lipoamide ⇌ TPP + S-(2-Methylpropionyl)-dihydrolipoamide | cytosol | 1.2.4.4 | sac:SACOL1562 or sac:SACOL1561 or sta:STHERM_c19760 | -
Dihydrolipoyllysine-Residue (2-Methylpropanoyl)Transferase, Isobutyryl-Coa Forming | CoA + S-(2-Methylpropionyl)-dihydrolipoamide ⇌ Isobutyryl-CoA + Dihydrolipoamide | cytosol | 2.3.1.168 | sao:SAOUHSC_01611 | -
(S)-Methylmalonate semialdehyde:NAD+ oxidoreductase | 3-Oxo-2-methylpropanoate + H2O + NAD ⇌ Methylmalonate + NADH + 2 H+ | cytosol | 1.2.1.3 | sau:SA1924 or sam:MW1861 or sac:SACOL0154 | -
Acetyl-Coa C-Acyltransferase | 2-Methylacetoacetyl-CoA + CoA ⇌ Acetyl-CoA + Propionyl-CoA | cytosol | 2.3.1.16, 2.3.1.9 | sao:SAOUHSC_00195 | -
3-Hydroxy-2-methylpropanoate:NAD+ oxidoreductase | (2R)-3-hydroxy-2-methylpropanoate + NAD ⇌ (2S)-2-methyl-3-oxopropanoate + NADH + H+ | cytosol | 1.1.1.31, 1.1.1.35 | rhj:HZY79_16025 | -